Cofactor and Prosthetic Group Metabolism in an organism or community that the file does not name
Subsystem of P1_F7 (Mvgnu/glyclact), a genome-scale metabolic model of an organism or community that the file does not name. It holds 21 reactions and 27 genes.
The model file names no subsystems; reactions are grouped by the subsystem or pathway that their identifiers have in BiGG, VMH, KEGG or MetaCyc, so a group may be only a fragment of its pathway.

reaction | equation | compartment | EC | gene rule | PMID
Aminopyrimidine aminohydrolase | H2O + Thiamin -> 4-Amino-5-hydroxymethyl-2-methylpyrimidine + 4-Methyl-5-(2-hydroxyethyl)-thiazole + H+ | cytosol | - | GPOEDKCD_01206 | -
ATP:GTP 3'-diphosphotransferase | ATP + GTP -> AMP + Guanosine 3'-diphosphate 5'-triphosphate + H+ | cytosol | 2.7.6.5 | GPOEDKCD_01288 or GPOEDKCD_02463 | -
Lipoate-ATP adenylate transferase | ATP + H+ + Lipoate -> Lipoyl-AMP + Diphosphate | cytosol | - | GPOEDKCD_02592 | -
N-(1-amino-1-carboxy-2-ethyl)-glutamic acid Synthase | L-Glutamate + O-Phospho-L-serine -> N-(1-amino-1-carboxy-2-ethyl)-glutamic acid + Phosphate + H+ | cytosol | - | - | -
DAPAS | H2O + N-(1-amino-1-carboxy-2-ethyl)-glutamic acid + NAD+ -> 2,3-diaminopropionate + 2-Oxoglutarate + H+ + NADH | cytosol | - | - | -
Citryl-L2,3-diamino-propionic acid Synthase | 2,3-diaminopropionate + ATP + Citrate + H+ -> ADP + Citryl-L2,3-diamino-propionic acid + Phosphate | cytosol | - | GPOEDKCD_02534 | -
Citryl-L2,3-diamino-propionic acid decarboxylase | Citryl-L2,3-diamino-propionic acid -> Citrl-diaminoethane + CO2 | cytosol | - | GPOEDKCD_03636 | -
L-2,3-diaminopropionyl-citryl-diaminoethane Synthase | ATP + Citrate + Citrl-diaminoethane + H2O -> AMP + H+ + L-2,3-diaminopropionyl-citryl-diaminoethane + Diphosphate | cytosol | - | GPOEDKCD_02531 | -
Staphyloferrin B Synthase | 2-Oxoglutarate + ATP + H2O + L-2,3-diaminopropionyl-citryl-diaminoethane -> AMP + H+ + Diphosphate + Staphyloferrin B | cytosol | - | - | -
NAD kinase | ATP + NAD+ -> ADP + NADP+ + H+ | cytosol | - | GPOEDKCD_00531 | -
Nicotinamide ribonucleotide phosphohydrolase | H2O + NMN -> Phosphate + N Ribosylnicotinamide | cytosol | - | GPOEDKCD_03159 | -
Nucleotide phosphatase | Nicotinate D-ribonucleoside + Phosphate <-> Nicotinate + Alpha-D-Ribose 1-phosphate + H+ | cytosol | - | - | -
Pyridoxal kinase | ATP + Pyridoxal -> ADP + Pyridoxal 5'-phosphate + H+ | cytosol | - | - | -
Staphyloferrin A Mediated Iron Acquisition | Fe2+ + Staphyloferrin A <-> Iron bound extracellular staphyloferrin A | extracellular space | - | GPOEDKCD_01258 and GPOEDKCD_03169 | -
Staphyloferrin B Mediated Iron Acquisition | Fe2+ + Staphyloferrin B <-> Iron bound extracellular staphyloferrin B | extracellular space | - | GPOEDKCD_01258 and GPOEDKCD_03169 | -
Hydrogen peroxide reductase (thioredoxin) | Hydrogen peroxide + Reduced thioredoxin -> 2 H2O + Oxidized thioredoxin | cytosol | 1.11.1.15, 1.11.1.16 | GPOEDKCD_00526 or GPOEDKCD_01079 or GPOEDKCD_01581 or GPOEDKCD_02351 or GPOEDKCD_03490 or GPOEDKCD_04083 or (GPOEDKCD_00452 and GPOEDKCD_02350) or (GPOEDKCD_01079 and GPOEDKCD_02351) or (GPOEDKCD_01079 and GPOEDKCD_02376) or (GPOEDKCD_01581 and GPOEDKCD_03490) | -
Thiazole phosphate synthesis | ATP + L-Cysteine + 1-deoxy-D-xylulose 5-phosphate + L-Tyrosine -> 4-Hydroxy-benzyl alcohol + 4-Methyl-5-(2-phosphoethyl)-thiazole + L-Alanine + AMP + CO2 + H2O + Diphosphate + H+ | cytosol | - | GPOEDKCD_00325 or GPOEDKCD_00551 | -
Thiamine diphosphokinase | ATP + Thiamin -> AMP + Thiamine diphosphate + H+ | cytosol | - | GPOEDKCD_01749 | -
Glycine-cleavage complex | GcvH N6-(lipoyl)lysine + Glycine + H+ -> CO2 + S-Aminomethyldihydrolipoylprotein (gcvH) | cytosol | - | GPOEDKCD_00101 and GPOEDKCD_00102 and GPOEDKCD_03196 | -
Glycine cleavage complex | S-Aminomethyldihydrolipoylprotein (gcvH) + 5,6,7,8-Tetrahydrofolate -> Dihydrolipolprotein (gcvH) + 5,10-Methylenetetrahydrofolate + Ammonium | cytosol | - | GPOEDKCD_00103 and GPOEDKCD_03196 | -
Glycine-cleavage complex | Dihydrolipolprotein (gcvH) + NAD+ <-> GcvH N6-(lipoyl)lysine + H+ + NADH | cytosol | - | GPOEDKCD_03196 | -